Pathway: Phenylalanine metabolism - Corynebacterium glutamicum B253
KEGG pathway cgx00360
Organism: Corynebacterium glutamicum B253 (Prokaryotes > Bacteria > Actinomycetota > Corynebacterium)
Derived from the reference map by orthology, which does not show that the pathway is active here.
Class: Metabolism > Amino acid metabolism

Reactions:
* trans-Cinnamate => cis-3-(3-Carboxyethenyl)-3,5-cyclohexadiene-1,2-diol. trans-Cinnamate + Oxygen + NADH + H+ <=> cis-3-(3-Carboxyethenyl)-3,5-cyclohexadiene-1,2-diol + NAD+ (R06783, EC 1.14.12.19). Catalysed by 3-phenylpropionate/trans-cinnamate dioxygenase ferredoxin reductase component: SB89_02975, SB89_12765.
* Phenylpropanoate => cis-3-(Carboxy-ethyl)-3,5-cyclo-hexadiene-1,2-diol. Phenylpropanoate + Oxygen + NADH + H+ <=> cis-3-(Carboxy-ethyl)-3,5-cyclo-hexadiene-1,2-diol + NAD+ (R06782, EC 1.14.12.19). Catalysed by 3-phenylpropionate/trans-cinnamate dioxygenase ferredoxin reductase component: SB89_02975, SB89_12765.
* Phenylpyruvate <=> L-Phenylalanine. L-Phenylalanine + 2-Oxoglutarate <=> Phenylpyruvate + L-Glutamate (R00694, EC 2.6.1.9). Catalysed by histidinol-phosphate aminotransferase: SB89_01170, SB89_09610.
* D-Phenylalanine => Phenylpyruvate. D-Phenylalanine + H2O + Quinone <=> Phenylpyruvate + Ammonia + Hydroquinone (R01374, EC 1.4.5.1). Catalysed by D-amino-acid dehydrogenase: SB89_14445.
* Phenylethyl alcohol <=> Phenylacetaldehyde. Phenylethyl alcohol + NAD+ <=> Phenylacetaldehyde + NADH + H+ (R02611, EC 1.1.1.90). Catalysed by aryl-alcohol dehydrogenase: SB89_11490.
